A KEGG organism pathway
Organism: Faecalibacterium prausnitzii L2-6 (Prokaryotes > Bacteria > Clostridia > Faecalibacterium)
Derived from the reference map by orthology, which does not show that the pathway is active here.

Genes:
FP2_24500: Acyl-CoA synthetases (AMP-forming)/AMP-acid ligases II [K01897; EC 6.2.1.3]
FP2_24510: Acyl-CoA synthetases (AMP-forming)/AMP-acid ligases II [K01897; EC 6.2.1.3]
FP2_26770: Acyl-CoA synthetases (AMP-forming)/AMP-acid ligases II [K01897; EC 6.2.1.3]
FP2_10710: hydroxymethylglutaryl-CoA lyase [K01640; EC 4.1.3.4]

The pathway described above: Peroxisome - Faecalibacterium prausnitzii L2-6
KEGG pathway fpr04146
Class: Cellular Processes > Transport and catabolism
